Nucleotide sugar metabolism in Salmonella enterica subsp enterica serovar Agona str 24 H 04
Subsystem of AGORA2 Salmonella enterica subsp enterica serovar Agona str 24 H 04, a genome-scale metabolic model of Salmonella enterica subsp enterica serovar Agona str 24 H 04, version 2.01. It holds 6 reactions and 14 genes.

1. GTP:alpha-D-glucose-1-phosphate guanylyltransferase (AGPGT)
   D-Glucose 1-phosphate + GTP + H+ → GDP-glucose + Diphosphate  (cytosol)
   Genes: SA24_RS24230 or WP_000011576.1

2. CDP-3,6-dideoxy-D-glucose 2-epimerase (DDOGE)
   CDP-3,6-dideoxy-D-glucose ⇌ CDP-3,6-dideoxy-D-mannose  (cytosol)
   Genes: SA24_RS25050

3. ADP:glucose-1-phosphate adenylyltransferase (G1PAT)
   ADP + D-Glucose 1-phosphate + H+ ⇌ ADP alpha-D-glucoside(2-) + phosphate  (cytosol)
   Genes: WP_001092269.1

4. Glucose-1-Phosphate Thymidylyltransferase (G1PTT), EC 2.7.7.24
   dTTP + D-Glucose 1-phosphate + H+ → dTDP-glucose(2-) + Diphosphate  (cytosol)
   Genes: WP_000676080.1 or SA24_RS22185 or WP_000857531.1 or SA24_RS25065

5. DTDPglucose 4, 6-Dehydratase (TDPGDH), EC 4.2.1.46
   dTDP-glucose(2-) → dTDP-4-dehydro-6-deoxy-alpha-D-glucose(2-) + H2O  (cytosol)
   Genes: WP_000697849.1 or SA24_RS25060 or WP_000822143.1 or SA24_RS22175

6. ATP:D-ribose-5-phosphate 1-phosphotransferase (R5PPT)
   ATP + alpha-D-Ribose 5-phosphate ⇌ ADP + H+ + D-Ribose 1,5-bisphosphate  (cytosol)
   Genes: SA24_RS19250 or WP_000068097.1

Genes: SA24_RS24230, WP_000011576.1, SA24_RS25050, WP_001092269.1, WP_000676080.1, SA24_RS22185, WP_000857531.1, SA24_RS25065, SA24_RS19250, WP_000068097.1, WP_000697849.1, SA24_RS25060, WP_000822143.1, SA24_RS22175